A KEGG organism pathway
Organism: Elizabethkingia meningoseptica (Prokaryotes > Bacteria > Bacteroidota > Elizabethkingia) (part 1 of 2)
Projected from a reference pathway through KEGG orthologs, so not all of it need apply to this organism.

[Reaction sequence 1 (genes listed for only part of it)]
(1) Oxaloacetate + Propanoyl-CoA <=> 2-Methylcitrate. 2-Methylcitrate + CoA <=> Propanoyl-CoA + Oxaloacetate + H2O (R00931, EC 2.3.3.5). Catalysed by 2-methylcitrate synthase: BBD33_08085.
(2) 2-Methylcitrate <=> 2-Methyl-trans-aconitate. Reaction R11263. No gene is listed for this step.
(3) 2-Methyl-trans-aconitate <=> (Z)-But-2-ene-1,2,3-tricarboxylate. Reaction R11264. No gene is listed for this step.
Alternative to steps 2-3: 2-Methylcitrate <=> (Z)-But-2-ene-1,2,3-tricarboxylate. 2-Methylcitrate <=> (Z)-But-2-ene-1,2,3-tricarboxylate + H2O (R04424, EC 4.2.1.79). Catalysed by 2-methylcitrate dehydratase: BBD33_08090.
(4) (Z)-But-2-ene-1,2,3-tricarboxylate <=> (2S,3R)-3-Hydroxybutane-1,2,3-tricarboxylate. (2S,3R)-3-Hydroxybutane-1,2,3-tricarboxylate <=> (Z)-But-2-ene-1,2,3-tricarboxylate + H2O (R04425, EC 4.2.1.99). Catalysed by aconitate hydratase A / 2-methylisocitrate dehydratase: BBD33_04505, BBD33_13470.
(5) (2S,3R)-3-Hydroxybutane-1,2,3-tricarboxylate <=> Succinate. (2S,3R)-3-Hydroxybutane-1,2,3-tricarboxylate <=> Pyruvate + Succinate (R00409, EC 4.1.3.30). Catalysed by isocitrate/methylisocitrate lyase: BBD33_00385; methylisocitrate lyase: BBD33_08080.
(6) Succinate <=> Fumarate. Quinone + Succinate <=> Hydroquinone + Fumarate (R02164, EC 1.3.5.1). Catalysed by succinate dehydrogenase flavoprotein subunit: sdhA (BBD33_01755), sdhA (BBD33_16980); succinate dehydrogenase iron-sulfur subunit: BBD33_01750, BBD33_16975; succinate dehydrogenase cytochrome b subunit: BBD33_01760, BBD33_16985.
(7) Fumarate <=> (S)-Malate. (S)-Malate <=> Fumarate + H2O (R01082, EC 4.2.1.2). Catalysed by fumarate hydratase, class I: BBD33_04205; fumarate hydratase, class II: BBD33_04200.
(8) (S)-Malate <=> Oxaloacetate. (S)-Malate + NAD+ <=> Oxaloacetate + NADH + H+ (R00342, EC 1.1.1.37). Catalysed by malate dehydrogenase: BBD33_00080. Alternatively: (S)-Malate + Quinone <=> Oxaloacetate + Hydroquinone (R00361, EC 1.1.5.4). Catalysed by malate dehydrogenase (quinone): BBD33_15220.

[Reaction sequence 2]
(1) D-Fructose 6-phosphate + D-Glyceraldehyde 3-phosphate <=> D-Erythrose 4-phosphate + D-Xylulose 5-phosphate (R01067, EC 2.2.1.1). Catalysed by transketolase: BBD33_07240, BBD33_07245.
(2) D-Erythrose 4-phosphate + D-Fructose 6-phosphate <=> Sedoheptulose 7-phosphate + D-Glyceraldehyde 3-phosphate. Sedoheptulose 7-phosphate + D-Glyceraldehyde 3-phosphate <=> D-Erythrose 4-phosphate + D-Fructose 6-phosphate (R08575, EC 2.2.1.2). Catalysed by transaldolase: BBD33_11955.
(3) Sedoheptulose 7-phosphate + D-Glyceraldehyde 3-phosphate <=> D-Ribose 5-phosphate + D-Xylulose 5-phosphate (R01641, EC 2.2.1.1). Catalysed by transketolase: BBD33_07240, BBD33_07245.
(4) D-Xylulose 5-phosphate <=> D-Ribulose 5-phosphate. D-Ribulose 5-phosphate <=> D-Xylulose 5-phosphate (R01529, EC 5.1.3.1). Catalysed by ribulose-phosphate 3-epimerase: BBD33_11625.
(5) D-Ribulose 5-phosphate <=> D-Ribose 5-phosphate. D-Ribose 5-phosphate <=> D-Ribulose 5-phosphate (R01056, EC 5.3.1.6). Catalysed by ribose 5-phosphate isomerase B: BBD33_03505.

[Reaction sequence 3 (genes listed for only part of it)]
(1) CO2 + D-Ribulose 1,5-bisphosphate <=> 3-Phospho-D-glycerate. Reaction R00024. No gene is listed for this step.
(2) 3-Phospho-D-glycerate <=> 3-Phospho-D-glyceroyl phosphate. ATP + 3-Phospho-D-glycerate <=> ADP + 3-Phospho-D-glyceroyl phosphate (R01512, EC 2.7.2.3). Catalysed by phosphoglycerate kinase: BBD33_03500.
(3) 3-Phospho-D-glyceroyl phosphate <=> D-Glyceraldehyde 3-phosphate. D-Glyceraldehyde 3-phosphate + Orthophosphate + NAD+ <=> 3-Phospho-D-glyceroyl phosphate + NADH + H+ (R01061, EC 1.2.1.12). Catalysed by glyceraldehyde 3-phosphate dehydrogenase (phosphorylating): BBD33_00355.
(4) D-Glyceraldehyde 3-phosphate <=> Glycerone phosphate (R01015, EC 5.3.1.1). Catalysed by triosephosphate isomerase (TIM): BBD33_15245.
(5) D-Glyceraldehyde 3-phosphate + Glycerone phosphate <=> D-Fructose 1,6-bisphosphate. D-Fructose 1,6-bisphosphate <=> Glycerone phosphate + D-Glyceraldehyde 3-phosphate (R01068, EC 4.1.2.13). Catalysed by fructose-bisphosphate aldolase, class II: BBD33_03950.
(6) D-Fructose 1,6-bisphosphate <=> D-Fructose 6-phosphate. D-Fructose 1,6-bisphosphate + H2O <=> D-Fructose 6-phosphate + Orthophosphate (R00762, EC 3.1.3.11). Catalysed by fructose-1,6-bisphosphatase I: BBD33_07650.
(7) D-Fructose 6-phosphate + D-Glyceraldehyde 3-phosphate <=> D-Erythrose 4-phosphate + D-Xylulose 5-phosphate. Reaction R01067 (BBD33_07240, BBD33_07245), as in step 1 of reaction sequence 2.
(8) D-Erythrose 4-phosphate + Glycerone phosphate <=> Sedoheptulose 1,7-bisphosphate. Sedoheptulose 1,7-bisphosphate <=> Glycerone phosphate + D-Erythrose 4-phosphate (R01829, EC 4.1.2.13). Catalysed by fructose-bisphosphate aldolase, class II: BBD33_03950.
(9) From the product of step 7: D-Erythrose 4-phosphate + D-Fructose 6-phosphate <=> Sedoheptulose 7-phosphate + D-Glyceraldehyde 3-phosphate. Reaction R08575 (BBD33_11955), as in step 2 of reaction sequence 2.
(10) From the product of step 8: Sedoheptulose 1,7-bisphosphate <=> Sedoheptulose 7-phosphate. Reaction R01845. No gene is listed for this step.
(11) Sedoheptulose 7-phosphate + D-Glyceraldehyde 3-phosphate <=> D-Ribose 5-phosphate + D-Xylulose 5-phosphate. Reaction R01641 (BBD33_07240, BBD33_07245), as in step 3 of reaction sequence 2.
(12) D-Ribose 5-phosphate <=> D-Ribulose 5-phosphate. Reaction R01056 (BBD33_03505), as in step 5 of reaction sequence 2.
(13) From the product of step 11: D-Xylulose 5-phosphate <=> D-Ribulose 5-phosphate. Reaction R01529 (BBD33_11625), as in step 4 of reaction sequence 2.
(14) D-Ribulose 5-phosphate <=> D-Ribulose 1,5-bisphosphate. Reaction R01523. No gene is listed for this step.

[Reaction sequence 4 (genes listed for only part of it)]
(1) beta-D-Glucose 6-phosphate <=> D-Glucono-1,5-lactone 6-phosphate. Reaction R02736 or R10907. No gene is listed for this step.
(2) D-Glucono-1,5-lactone 6-phosphate <=> 6-Phospho-D-gluconate. D-Glucono-1,5-lactone 6-phosphate + H2O <=> 6-Phospho-D-gluconate (R02035, EC 3.1.1.31). Catalysed by 6-phosphogluconolactonase: BBD33_09750, BBD33_16150.
(3) 6-Phospho-D-gluconate <=> D-Ribulose 5-phosphate. Reaction R01528 or R10221. No gene is listed for this step.
(4) D-Ribulose 5-phosphate <=> D-Xylulose 5-phosphate. Reaction R01529 (BBD33_11625), as in step 4 of reaction sequence 2.
(5) From the product of step 3: D-Ribulose 5-phosphate <=> D-Ribose 5-phosphate. Reaction R01056 (BBD33_03505), as in step 5 of reaction sequence 2.
(6) D-Ribose 5-phosphate + D-Xylulose 5-phosphate <=> Sedoheptulose 7-phosphate + D-Glyceraldehyde 3-phosphate. Reaction R01641 (BBD33_07240, BBD33_07245), as in step 3 of reaction sequence 2.
(7) Sedoheptulose 7-phosphate + D-Glyceraldehyde 3-phosphate <=> D-Erythrose 4-phosphate + D-Fructose 6-phosphate. Reaction R08575 (BBD33_11955), as in step 2 of reaction sequence 2.
(8) D-Erythrose 4-phosphate + D-Xylulose 5-phosphate <=> D-Fructose 6-phosphate + D-Glyceraldehyde 3-phosphate. Reaction R01067 (BBD33_07240, BBD33_07245), as in step 1 of reaction sequence 2.
(9) D-Fructose 6-phosphate <=> alpha-D-Glucose 6-phosphate. alpha-D-Glucose 6-phosphate <=> D-Fructose 6-phosphate (R13199, EC 5.3.1.9). Catalysed by glucose-6-phosphate isomerase: BBD33_04305.
(10) alpha-D-Glucose 6-phosphate <=> beta-D-Glucose 6-phosphate (R02739, EC 5.3.1.9). Catalysed by glucose-6-phosphate isomerase: BBD33_04305.

[Reaction sequence 5 (genes listed for only part of it)]
(1) Acetyl-CoA <=> Pyruvate. Reaction R01196 or R10866. No gene is listed for this step.
(2) Pyruvate <=> Phosphoenolpyruvate. Reaction R00199 or R00206. No gene is listed for this step.
(3) Phosphoenolpyruvate <=> Oxaloacetate. Orthophosphate + Oxaloacetate <=> H2O + Phosphoenolpyruvate + CO2 (R00345, EC 4.1.1.31). Catalysed by phosphoenolpyruvate carboxylase: BBD33_12770.
(4) Oxaloacetate <=> (S)-Malate. Reaction R00342 (BBD33_00080), as in step 8 of reaction sequence 1.
(5) (S)-Malate <=> Fumarate. Reaction R01082 (BBD33_04205, BBD33_04200), as in step 7 of reaction sequence 1.
(6) Fumarate <=> Succinate. Reaction R02164 (sdhA, BBD33_01750, BBD33_16975, BBD33_01760, BBD33_16985), as in step 6 of reaction sequence 1.
(7) Succinate <=> Succinyl-CoA. ATP + Succinate + CoA <=> ADP + Orthophosphate + Succinyl-CoA (R00405, EC 6.2.1.5). Catalysed by succinyl-CoA synthetase alpha subunit: BBD33_08755; succinyl-CoA synthetase beta subunit: BBD33_00555.
(8) Succinyl-CoA <=> 2-Oxoglutarate. Reaction R01197. No gene is listed for this step.
(9) 2-Oxoglutarate <=> Isocitrate. Isocitrate + NADP+ <=> 2-Oxoglutarate + CO2 + NADPH + H+ (R00267, EC 1.1.1.42). Catalysed by isocitrate dehydrogenase: BBD33_09620.
(10) Isocitrate <=> cis-Aconitate. Isocitrate <=> cis-Aconitate + H2O (R01900, EC 4.2.1.3). Catalysed by aconitate hydratase A / 2-methylisocitrate dehydratase: BBD33_04505, BBD33_13470.
(11) cis-Aconitate <=> Citrate. Citrate <=> cis-Aconitate + H2O (R01325, EC 4.2.1.3). Catalysed by aconitate hydratase A / 2-methylisocitrate dehydratase: BBD33_04505, BBD33_13470.
(12) Citrate <=> (3S)-Citryl-CoA. Reaction R01322. No gene is listed for this step.
(13) (3S)-Citryl-CoA <=> Oxaloacetate + Acetyl-CoA. Reaction R00354. No gene is listed for this step.

[Reaction sequence 6 (genes listed for only part of it)]
(1) Phenylacetic acid <=> Phenylacetyl-CoA. ATP + Phenylacetic acid + CoA <=> AMP + Diphosphate + Phenylacetyl-CoA (R02539, EC 6.2.1.30). Catalysed by phenylacetate-CoA ligase: BBD33_06030.
(2) Phenylacetyl-CoA <=> 2-(1,2-Epoxy-1,2-dihydrophenyl)acetyl-CoA. Phenylacetyl-CoA + Oxygen + NADPH + H+ <=> 2-(1,2-Epoxy-1,2-dihydrophenyl)acetyl-CoA + H2O + NADP+ (R09838, EC 1.14.13.149). Catalysed by ring-1,2-phenylacetyl-CoA epoxidase subunit PaaA: BBD33_06050; ring-1,2-phenylacetyl-CoA epoxidase subunit PaaB: BBD33_06060; ring-1,2-phenylacetyl-CoA epoxidase subunit PaaC: BBD33_06065; ring-1,2-phenylacetyl-CoA epoxidase subunit PaaD: BBD33_06075; ring-1,2-phenylacetyl-CoA epoxidase subunit PaaE: BBD33_06035, BBD33_11765.
(3) 2-(1,2-Epoxy-1,2-dihydrophenyl)acetyl-CoA <=> 2-Oxepin-2(3H)-ylideneacetyl-CoA (R09837, EC 5.3.3.18). Catalysed by 2-(1,2-epoxy-1,2-dihydrophenyl)acetyl-CoA isomerase: BBD33_06080.
(4) 2-Oxepin-2(3H)-ylideneacetyl-CoA <=> 3-Oxo-5,6-dehydrosuberyl-CoA semialdehyde. 2-Oxepin-2(3H)-ylideneacetyl-CoA + H2O <=> 3-Oxo-5,6-dehydrosuberyl-CoA semialdehyde (R09836, EC 3.3.2.12). Catalysed by oxepin-CoA hydrolase / 3-oxo-5,6-dehydrosuberyl-CoA semialdehyde dehydrogenase: BBD33_06115.
(5) 3-Oxo-5,6-dehydrosuberyl-CoA semialdehyde <=> 3-Oxo-5,6-dehydrosuberyl-CoA. 3-Oxo-5,6-dehydrosuberyl-CoA semialdehyde + NADP+ + H2O <=> 3-Oxo-5,6-dehydrosuberyl-CoA + NADPH + H+ (R09820, EC 1.2.1.91). Catalysed by oxepin-CoA hydrolase / 3-oxo-5,6-dehydrosuberyl-CoA semialdehyde dehydrogenase: BBD33_06115.
(6) 3-Oxo-5,6-dehydrosuberyl-CoA <=> 5-Carboxy-2-pentenoyl-CoA. 3-Oxo-5,6-dehydrosuberyl-CoA + CoA <=> 5-Carboxy-2-pentenoyl-CoA + Acetyl-CoA (R09839, EC 2.3.1.223). Catalysed by 2-(1,2-epoxy-1,2-dihydrophenyl)acetyl-CoA isomerase: BBD33_06080.
(7) 5-Carboxy-2-pentenoyl-CoA <=> (3S)-3-Hydroxyadipyl-CoA. Reaction R06942. No gene is listed for this step.
(8) (3S)-3-Hydroxyadipyl-CoA <=> 3-Oxoadipyl-CoA. (3S)-3-Hydroxyadipyl-CoA + NAD+ <=> 3-Oxoadipyl-CoA + NADH + H+ (R06941, EC 1.1.1.157, 1.1.1.35). Catalysed by 3-hydroxyacyl-CoA dehydrogenase: BBD33_17015; 3-hydroxybutyryl-CoA dehydrogenase: BBD33_06090, BBD33_14275.
(9) 3-Oxoadipyl-CoA <=> Succinyl-CoA. Succinyl-CoA + Acetyl-CoA <=> CoA + 3-Oxoadipyl-CoA (R00829, EC 2.3.1.16, 2.3.1.174). Catalysed by acetyl-CoA acyltransferase: BBD33_11800; 3-oxoadipyl-CoA thiolase: BBD33_06100.

[Reaction sequence 7 (genes listed for only part of it)]
(1) D-Galacturonate <=> D-Tagaturonate (R01983, EC 5.3.1.12). Catalysed by glucuronate isomerase: BBD33_02285.
(2) D-Tagaturonate <=> D-Altronate. Reaction R02555. No gene is listed for this step.
(3) D-Altronate <=> 2-Dehydro-3-deoxy-D-gluconate. D-Altronate <=> 2-Dehydro-3-deoxy-D-gluconate + H2O (R01540, EC 4.2.1.7). Catalysed by altronate hydrolase: BBD33_05525.
(4) 2-Dehydro-3-deoxy-D-gluconate <=> 2-Dehydro-3-deoxy-6-phospho-D-gluconate. ATP + 2-Dehydro-3-deoxy-D-gluconate <=> ADP + 2-Dehydro-3-deoxy-6-phospho-D-gluconate (R01541, EC 2.7.1.45). Catalysed by 2-dehydro-3-deoxygluconokinase: BBD33_02300, BBD33_16300.
(5) 2-Dehydro-3-deoxy-6-phospho-D-gluconate <=> Pyruvate + D-Glyceraldehyde 3-phosphate. 2-Dehydro-3-deoxy-6-phospho-D-gluconate <=> D-Glyceraldehyde 3-phosphate + Pyruvate (R05605, EC 4.1.2.14). Catalysed by 2-dehydro-3-deoxyphosphogluconate aldolase / (4S)-4-hydroxy-2-oxoglutarate aldolase: BBD33_02305, BBD33_16295.

[Reaction sequence 8 (genes listed for only part of it)]
(1) Sulfate <=> Adenylyl sulfate. ATP + Sulfate <=> Diphosphate + Adenylyl sulfate (R00529, EC 2.7.7.4). Catalysed by sulfate adenylyltransferase subunit 1: BBD33_07055; sulfate adenylyltransferase subunit 2: BBD33_07050.
(2) Adenylyl sulfate <=> 3'-Phosphoadenylyl sulfate. Reaction R00509. No gene is listed for this step.
(3) 3'-Phosphoadenylyl sulfate <=> Sulfite. Thioredoxin + 3'-Phosphoadenylyl sulfate <=> Thioredoxin disulfide + Sulfite + Adenosine 3',5'-bisphosphate (R02021, EC 1.8.4.8). Catalysed by phosphoadenosine phosphosulfate reductase: BBD33_07045.
(4) Sulfite <=> Hydrogen sulfide. Hydrogen sulfide + 3 NADP+ + 3 H2O <=> Sulfite + 3 NADPH + 3 H+ (R00858, EC 1.8.1.2). Catalysed by sulfite reductase (NADPH) flavoprotein alpha-component: BBD33_05140, BBD33_07075; sulfite reductase (NADPH) hemoprotein beta-component: BBD33_07080.

[Further reactions]
Acetyl-CoA <=> Malonyl-CoA. ATP + Acetyl-CoA + HCO3- <=> ADP + Orthophosphate + Malonyl-CoA (R00742, EC 6.4.1.2). Catalysed by acetyl-CoA carboxylase, biotin carboxylase subunit: BBD33_02015; acetyl-CoA carboxylase carboxyl transferase subunit alpha: BBD33_02060; acetyl-CoA carboxylase carboxyl transferase subunit beta: BBD33_03945; acetyl-CoA carboxylase biotin carboxyl carrier protein: BBD33_02010.
(S)-3-Hydroxybutanoyl-CoA <=> Acetoacetyl-CoA. (S)-3-Hydroxybutanoyl-CoA + NAD+ <=> Acetoacetyl-CoA + NADH + H+ (R01975, EC 1.1.1.35). Catalysed by 3-hydroxyacyl-CoA dehydrogenase: BBD33_17015; 3-hydroxyacyl-CoA dehydrogenase: BBD33_11790.
Acetoacetyl-CoA <=> Acetyl-CoA. 2 Acetyl-CoA <=> CoA + Acetoacetyl-CoA (R00238, EC 2.3.1.16, 2.3.1.9). Catalysed by acetyl-CoA C-acetyltransferase: BBD33_11645, BBD33_16800, BBD33_16810; acetyl-CoA acyltransferase: BBD33_11800.
Oxaloacetate + Acetyl-CoA <=> Citrate. Citrate + CoA <=> Acetyl-CoA + H2O + Oxaloacetate (R00351, EC 2.3.3.1, 2.3.3.5). Catalysed by citrate synthase: BBD33_05320; 2-methylcitrate synthase: BBD33_08085.
Isocitrate <=> Oxalosuccinate. Isocitrate + NADP+ <=> Oxalosuccinate + NADPH + H+ (R01899, EC 1.1.1.42). Catalysed by isocitrate dehydrogenase: BBD33_09620.
Oxalosuccinate <=> 2-Oxoglutarate. Oxalosuccinate <=> 2-Oxoglutarate + CO2 (R00268, EC 1.1.1.42). Catalysed by isocitrate dehydrogenase: BBD33_09620.
2-Oxoglutarate <=> L-Glutamate. L-Glutamate + NADP+ + H2O <=> 2-Oxoglutarate + Ammonia + NADPH + H+ (R00248, EC 1.4.1.13, 1.4.1.4). Catalysed by glutamate dehydrogenase (NADP+): BBD33_02750; glutamate synthase (NADPH) large chain: BBD33_10020; glutamate synthase (NADPH) small chain: gltD (BBD33_10025).
5-Oxopentanoate <=> Glutarate. 5-Oxopentanoate + NAD+ + H2O <=> Glutarate + NADH + H+ (R02401, EC 1.2.1.20). Catalysed by succinate-semialdehyde dehydrogenase / glutarate-semialdehyde dehydrogenase: BBD33_01690.
Glutaryl-CoA <=> Crotonoyl-CoA. Glutaryl-CoA + Electron-transferring flavoprotein <=> Crotonoyl-CoA + Reduced electron-transferring flavoprotein + CO2 (R02488, EC 1.3.8.6). Catalysed by glutaryl-CoA dehydrogenase: BBD33_11470, BBD33_16680.
L-2-Aminoadipate 6-semialdehyde <=> L-2-Aminoadipate (R13037). Catalysed by L-aminoadipate-semialdehyde dehydrogenase: BBD33_12290.
Glycine <=> L-Serine. 5,10-Methylenetetrahydrofolate + Glycine + H2O <=> Tetrahydrofolate + L-Serine (R00945, EC 2.1.2.1). Catalysed by glycine hydroxymethyltransferase: glyA (BBD33_06800).
2-Phospho-D-glycerate <=> Phosphoenolpyruvate. 2-Phospho-D-glycerate <=> Phosphoenolpyruvate + H2O (R00658, EC 4.2.1.11). Catalysed by enolase 1/2/3: BBD33_05315.
Coenzyme M 7-mercaptoheptanoylthreonine-phosphate heterodisulfide <=> Coenzyme B + Coenzyme M. Coenzyme M 7-mercaptoheptanoylthreonine-phosphate heterodisulfide + Dihydromethanophenazine <=> Coenzyme B + Coenzyme M + Methanophenazine (R04540, EC 1.8.98.1). Catalysed by heterodisulfide reductase subunit D: BBD33_04340.
Acetate <=> Acetyl-CoA. ATP + Acetate + CoA <=> AMP + Diphosphate + Acetyl-CoA (R00235, EC 6.2.1.1). Catalysed by acetyl-CoA synthetase: BBD33_12330.
10-Formyltetrahydrofolate <=> 5,10-Methenyltetrahydrofolate. 5,10-Methenyltetrahydrofolate + H2O <=> 10-Formyltetrahydrofolate + H+ (R01655, EC 3.5.4.9). Catalysed by methylenetetrahydrofolate dehydrogenase (NADP+) / methenyltetrahydrofolate cyclohydrolase: BBD33_04290.
5,10-Methenyltetrahydrofolate <=> 5,10-Methylenetetrahydrofolate. 5,10-Methylenetetrahydrofolate + NADP+ <=> 5,10-Methenyltetrahydrofolate + NADPH (R01220, EC 1.5.1.5). Catalysed by methylenetetrahydrofolate dehydrogenase (NADP+) / methenyltetrahydrofolate cyclohydrolase: BBD33_04290.
5,10-Methylenetetrahydrofolate <=> 5-Methyltetrahydrofolate. 5-Methyltetrahydrofolate + NAD+ <=> 5,10-Methylenetetrahydrofolate + NADH + H+ (R07168, EC 1.5.1.54). Catalysed by methylenetetrahydrofolate reductase (NADH): BBD33_05485.
(2R)-3-Sulfolactate <=> 3-Sulfopyruvate. (2R)-3-Sulfolactate + NAD+ <=> 3-Sulfopyruvate + NADH + H+ (R07136, EC 1.1.1.37). Catalysed by malate dehydrogenase: BBD33_00080.
L-Aspartate <=> 4-Phospho-L-aspartate. ATP + L-Aspartate <=> ADP + 4-Phospho-L-aspartate (R00480, EC 2.7.2.4). Catalysed by aspartate kinase: BBD33_07655; bifunctional aspartokinase / homoserine dehydrogenase 1: BBD33_05460, BBD33_11665.
4-Phospho-L-aspartate <=> L-Aspartate 4-semialdehyde. L-Aspartate 4-semialdehyde + Orthophosphate + NADP+ <=> 4-Phospho-L-aspartate + NADPH + H+ (R02291, EC 1.2.1.11). Catalysed by aspartate-semialdehyde dehydrogenase: BBD33_04680.
5-Carboxymethyl-2-hydroxymuconate <=> 5-Carboxy-2-oxohept-3-enedioate (R04379, EC 5.3.3.10). Catalysed by 5-carboxymethyl-2-hydroxymuconate isomerase: BBD33_00895.
D-Fructose 6-phosphate <=> D-Fructose 1,6-bisphosphate. ATP + D-Fructose 6-phosphate <=> ADP + D-Fructose 1,6-bisphosphate (R00756, EC 2.7.1.11). Catalysed by 6-phosphofructokinase 1: BBD33_00350.
Oxaloacetate <=> Phosphoenolpyruvate. ATP + Oxaloacetate <=> ADP + Phosphoenolpyruvate + CO2 (R00341, EC 4.1.1.49). Catalysed by phosphoenolpyruvate carboxykinase (ATP): BBD33_04910.

The pathway described above: Microbial metabolism in diverse environments - Elizabethkingia meningoseptica
KEGG pathway emg01120
Class: Pathway map
